TETRAHYDROBIOPTERIN METABOLISM in an organism or community that the file does not name
Subsystem of MegaModel for ASV00257;seqs=100570;samples=517 from 1 members (ModelSEED/MicrobiomeNotebooks), a genome-scale metabolic model of an organism or community that the file does not name. It holds 3 reactions and 2 genes.
The model file names no subsystems; reactions are grouped by the subsystem or pathway that their identifiers have in BiGG, VMH, KEGG or MetaCyc, so a group may be only a fragment of its pathway.

reaction | equation | compartment | EC | gene rule | PMID
GTP 7, 8-8, 9-Dihydrolase | GTP + H2O => Formamidopyrimidine nucleoside triphosphate | cytosol | 3.5.4.16 | g.1522.peg.2186 or g.1522.peg.1734 | -
2-Amino-4-Hydroxy-6- (Erythro-1, 2, 3-Trihydroxypropyl) Dihydropteridine Triphosphate 7, 8-8, 9-Dihydrolase | 7,8-dihydroneopterin 3-triphosphate(4-) + H2O => 2,5-Diamino-6-(5-triphosphoryl-3,4-trihydroxy-2-oxopentyl)- amino-4-oxopyrimidine | cytosol | 3.5.4.16 | g.1522.peg.2186 or g.1522.peg.1734 | -
GTP 7, 8-8, 9-Dihydrolase | 2,5-Diaminopyrimidine nucleoside triphosphate => 2,5-Diamino-6-(5-triphosphoryl-3,4-trihydroxy-2-oxopentyl)- amino-4-oxopyrimidine | cytosol | 3.5.4.16 | g.1522.peg.2186 or g.1522.peg.1734 | -

Genes: g.1522.peg.2186, g.1522.peg.1734